Path2Models BMID000000141439: Vitamin B6 metabolism
Organism: Rhodopseudomonas palustris (strain ATCC BAA-98 / CGA009)
15 reactions and 6 genes.
The model assigns no subsystems; reactions are grouped by the KEGG pathway of their KEGG reaction, so a group may be only a fragment of its pathway. Arrows are two-way because the pipeline did not curate directions.

reaction | equation | compartment | EC | gene rule | PMID
Pyridoxamine-5'-phosphate:oxygen oxidoreductase (deaminating) | H2O + pyridoxamine 5'-phosphate(1-) + dioxygen <-> NH4(+) + pyridoxal 5'-phosphate + hydrogen peroxide | intracellular | 1.4.3.5 | RPA1196 | -
Pyridoxamine:oxygen oxidoreductase (deaminating) | H2O + dioxygen + pyridoxaminium(1+) <-> NH4(+) + hydrogen peroxide + pyridoxal | intracellular | 1.4.3.5 | RPA1196 | -
ATP:pyridoxal 5'-phosphotransferase | H(+) + pyridoxal 5'-phosphate + ADP <-> ATP + pyridoxal | intracellular | 2.7.1.35 | RPA2799 | -
Pyridoxine:oxygen oxidoreductase (deaminating) | dioxygen + pyridoxine <-> hydrogen peroxide + pyridoxal | intracellular | 1.1.3.12, 1.4.3.5 | RPA1196 | -
Pyridoxine:NADP+ 4-oxidoreductase | H(+) + pyridoxal + NADPH <-> pyridoxine + NADP(+) | intracellular | 1.1.1.65 | RPA1196 | -
ATP:pyridoxine 5'-phosphotransferase | H(+) + pyridoxine 5'-phosphate(2-) + ADP <-> ATP + pyridoxine | intracellular | 2.7.1.-, 2.7.1.35 | RPA2799 | -
pyridoxine-5'-phosphate phosphohydrolase | H2O + pyridoxine 5'-phosphate(2-) <-> pyridoxine + phosphate | intracellular | 3.1.3.74 | RPA2799 | -
pyridoxal-5'-phosphate phosphohydrolase | pyridoxal + phosphate <-> pyridoxal 5'-phosphate + H2O | intracellular | 3.1.3.74 | RPA2799 | -
Pyridoxine 5-phosphate:oxygen oxidoreductase | dioxygen + pyridoxine 5'-phosphate(2-) <-> pyridoxal 5'-phosphate + hydrogen peroxide | intracellular | 1.4.3.5 | RPA1196 | -
ATP:pyridoxal 5'-phosphotransferase | H(+) + pyridoxamine 5'-phosphate(1-) + ADP <-> ATP + pyridoxaminium(1+) | intracellular | 2.7.1.35 | RPA2799 | -
pyridoxamine-5'-phosphate phosphohydrolase | H2O + pyridoxamine 5'-phosphate(1-) <-> pyridoxaminium(1+) + phosphate | intracellular | 3.1.3.74 | RPA2799 | -
NAD-dependent threonine 4-phosphate dehydrogenase | 2 H(+) + NADH(2-) + (2S)-2-amino-3-oxo-4-(phosphonatooxy)butanoate <-> 4-(phosphonooxy)-L-threonine + NAD(+) | intracellular | 1.1.1.262 | RPA3065 | -
O-Phospho-4-hydroxy-L-threonine phospho-lyase (adding water) | H2O + 4-(phosphonooxy)-L-threonine <-> 4-hydroxy-L-threonine + phosphate | intracellular | 4.2.3.1 | RPA0839 | -
O-Phospho-4-hydroxy-L-threonine:2-oxoglutarate aminotransferase | 2-oxoglutarate + 4-(phosphonooxy)-L-threonine <-> (R)-3-hydroxy-2-oxo-4-(phosphonatoooxy)butanoate + L-glutamate | intracellular | 2.6.1.52 | RPA4309 | -
pyridoxine 5'-phosphate synthase | H(+) + 2 H2O + pyridoxine 5'-phosphate(2-) + phosphate <-> 3-ammonio-2-oxopropyl phosphate(1-) + 1-deoxy-D-xylulose 5-phosphate(2-) | intracellular | 2.6.99.2 | RPA2694 | -

Genes: RPA1196, RPA2799, RPA0839, RPA3065, RPA4309, RPA2694